Cardiolipin Biosynthesis CL(i-15:0/17:0/18:0/21:0) (SMP0237615)

Organism: Homo sapiens
Category: Metabolite Pathway / Metabolic

Reactions among these elements
1. Dihydroxyacetone phosphate + NADH => Glycerol 3-phosphate + NAD; catalyst: Glycerol-3-phosphate dehydrogenase [NAD(+)], cytoplasmic (GPD1)
2. Isopentadecanoyl-CoA + Glycerol 3-phosphate => Coenzyme A + LysoPA(i-15:0/0:0); catalyst: Glycerol-3-phosphate acyltransferase

Proteins
Glycerol-3-phosphate dehydrogenase [NAD(+)], cytoplasmic (GPD1, P21695); 1-Acyl-sn-glycerol-3-phosphate acyltransferase epsilon (AGPAT5, Q9NUQ2); Phosphatidate cytidylyltransferase 2 (CDS2, O95674); CDP-diacylglycerol--glycerol-3-phosphate 3-phosphatidyltransferase, mitochondrial (PGS1, Q32NB8); Phosphatidylglycerophosphatase and protein-tyrosine phosphatase 1 (PTPMT1, Q8WUK0); Cardiolipin synthase (CRLS1, Q9UJA2); Glycerol-3-phosphate acyltransferase

Genes in the diagram
GPAM

Metabolites
Coenzyme A; Cytidine monophosphate; Cytidine triphosphate; Dihydroxyacetone phosphate; Glycerol 3-phosphate; Heptadecanoyl-CoA; Hydrogen Ion; Isopentadecanoyl-CoA; LysoPA(i-15:0/0:0); NAD; NADH; PG(16:0/16:0); Phosphate; Pyrophosphate; Water

Description
Cardiolipin (CL) is an important component of the inner mitochondrial membrane where it constitutes about 20% of the total lipid composition. It is essential for the optimal function of numerous enzymes that are involved in mitochondrial energy metabolism (Wikipedia). Cardiolipin biosynthesis occurs mainly in the mitochondria, but there also exists an alternative synthesis route for CDP-diacylglycerol that takes place in the endoplasmic reticulum. This second route may supplement this pathway. All membrane-localized enzymes are coloured dark green in the image. First, dihydroxyacetone phosphate (or glycerone phosphate) from glycolysis is used by the cytosolic enzyme glycerol-3-phosphate dehydrogenase [NAD(+)] to synthesize sn-glycerol 3-phosphate. Second, the mitochondrial outer membrane enzyme glycerol-3-phosphate acyltransferase esterifies an acyl-group to the sn-1 position of sn-glycerol 3-phosphate to form 1-acyl-sn-glycerol 3-phosphate (lysophosphatidic acid or LPA). Third, the enzyme 1-acyl-sn-glycerol-3-phosphate acyltransferase converts LPA into phosphatidic acid (PA or 1,2-diacyl-sn-glycerol 3-phosphate) by esterifying an acyl-group to the sn-2 position of the glycerol backbone. PA is then transferred to the inner mitochondrial membrane to continue cardiolipin synthesis. Fourth, magnesium-dependent phosphatidate cytidylyltransferase catalyzes the conversion of PA into CDP-diacylglycerol. Fifth, CDP-diacylglycerol--glycerol-3-phosphate 3-phosphatidyltransferase synthesizes phosphatidylglycerophosphate (PGP). Sixth, phosphatidylglycerophosphatase and protein-tyrosine phosphatase dephosphorylates PGP to form phosphatidylglycerol (PG). Last, cardiolipin synthase catalyzes the synthesis of cardiolipin by transferring a phosphatidyl group from a second CDP-diacylglycerol to PG. It requires a divalent metal cation cofactor.

References
PMID 16678169, PMID 21173190, PMID 22409430, PMID 18238778, PMID 16460752, PMID 24549054, PMID 7772607, PMID 14702039, PMID 17974005